filtered-Reactions.tbl (DriesClose/Validation-PaRMMoSaHN): Fe(II) oxidation
Organism: an organism or community that the file does not name
13 reactions and 4 genes.

- H+ + NADH + Menaquinone 7 → NAD + mql7 in the cytosol. quinone reductase (EC 7.1.1.2, 1.6.5.3), encoded by EABAIN_00225 or EABAIN_01915.
- H+ + NADH + Q → NAD + QH2 in the cytosol. NADH:ubiquinone oxidoreductase (EC 7.1.1.2, 1.6.5.3), encoded by EABAIN_01915 or EABAIN_04430 or EABAIN_04435.
- 5 H+ [cytosol] + NADH [cytosol] + Ubiquinone-8 [cytosol] ⇌ NAD [cytosol] + 4 H+ [extracellular space] + Ubiquinol-8 [cytosol]. NADH dehydrogenase (ubiquinone-8 & 3 protons) (periplasm) (EC 7.1.1.2, 1.6.5.3), encoded by EABAIN_01915.
- H+ + NADH + Ubiquinone-8 → NAD + Ubiquinol-8 in the cytosol. dihydronicotinamide adenine dinucleotide-coenzyme Q reductase (EC 7.1.1.2, 1.6.5.3), encoded by EABAIN_01915.
- H+ + NADH + Ubiquinone-6 → NAD + Ubiquinol-6 in the cytosol. Complex I dehydrogenase (EC 7.1.1.2, 1.6.5.3), encoded by EABAIN_01915.
- 5 H+ [cytosol] + NADH [cytosol] + Menaquinone 7 [cytosol] → NAD [cytosol] + 4 H+ [extracellular space] + mql7 [cytosol]. NADH dehydrogenase (menaquinone-7 & 4 protons) (EC 7.1.1.2, 1.6.5.3), encoded by EABAIN_01915.
- 5 H+ [cytosol] + NADH [cytosol] + methylmenaquinone 7 [cytosol] ⇌ NAD [cytosol] + 4 H+ [extracellular space] + methymenaquinol 7 [cytosol]. NADH dehydrogenase (methylmenaquinone-7 & 4 protons) (EC 7.1.1.2, 1.6.5.3), encoded by EABAIN_01915.
- H+ + NADH + Menaquinone 8 → NAD + Menaquinol 8 in the cytosol. NADH dehydrogenase (menaquinone-8 & 0 protons) (EC 7.1.1.2, 1.6.5.3), encoded by EABAIN_01915.
- NAD [cytosol] + 3 H+ [extracellular space] + Menaquinol 8 [cytosol] → 4 H+ [cytosol] + NADH [cytosol] + Menaquinone 8 [cytosol]. NADH dehydrogenase (menaquinone-8 & 3 protons) (periplasm) (EC 7.1.1.2, 1.6.5.3), encoded by EABAIN_01915.
- 3 H+ [cytosol] + NADH [cytosol] + Menaquinone 8 [cytosol] → NAD [cytosol] + 2 H+ [extracellular space] + Menaquinol 8 [cytosol]. NADH dehydrogenase (menaquinone-8 & 2 protons) (EC 7.1.1.2, 1.6.5.3), encoded by EABAIN_01915.
- NAD [cytosol] + 3 H+ [extracellular space] + 2-Demethylmenaquinol 8 [cytosol] → 4 H+ [cytosol] + NADH [cytosol] + 2-Demethylmenaquinone 8 [cytosol]. NADH dehydrogenase (demethylmenaquinone-8 & 3 protons) (periplasm) (EC 7.1.1.2, 1.6.5.3), encoded by EABAIN_01915.
- H+ + NADH + 2-Demethylmenaquinone 8 → NAD + 2-Demethylmenaquinol 8 in the cytosol. quinone reductase (EC 7.1.1.2, 1.6.5.3), encoded by EABAIN_00225 or EABAIN_01915.
- 3.8 H+ [cytosol] + NADH [cytosol] + 2-Demethylmenaquinone 8 [cytosol] → NAD [cytosol] + 2.8 H+ [extracellular space] + 2-Demethylmenaquinol 8 [cytosol]. NADH dehydrogenase (demethylmenaquinone-8 & 2.8 protons) (EC 7.1.1.2, 1.6.5.3), encoded by EABAIN_01915.